Lactobacillus mali KCTC 3596 = DSM 20444 (Tjmoutinho/Lactobacillus): Thiamine metabolism
Organism: Liquorilactobacillus mali KCTC 3596 = DSM 20444
5 reactions and 4 genes.
The model file names no subsystems; reactions are grouped by the subsystem or pathway that their identifiers have in BiGG, VMH, KEGG or MetaCyc, so a group may be only a fragment of its pathway.

1. ATP:thiamine diphosphotransferase, EC 2.7.6.2
   ATP + Thiamin <-> AMP + TPP + H+  (cytosol)
   Genes: 1046596_._6_._peg_._1130

2. ATP:thiamin-phosphate phosphotransferase, EC 2.7.4.16
   ATP + H+ + Thiamine phosphate <-> ADP + TPP  (cytosol)
   Genes: 1046596_._6_._peg_._359

3. Thiamin hydrolase, EC 3.5.99.2
   H2O + Thiamin -> H+ + Toxopyrimidine + 4-Methyl-5--2-hydroxyethyl-thiazole  (cytosol)
   Genes: 1046596_._6_._peg_._623

4. ATP:4-amino-5-hydroxymethyl-2-methylpyrimidine 5-phosphotransferase, EC 2.7.1.49
   ATP + Toxopyrimidine <-> ADP + H+ + 4-Amino-5-phosphomethyl-2-methylpyrimidine  (cytosol)
   Genes: 1046596_._6_._peg_._162

5. ATP:4-amino-2-methyl-5-phosphomethylpyrimidine phosphotransferase, EC 2.7.4.7
   ATP + H+ + 4-Amino-5-phosphomethyl-2-methylpyrimidine <-> ADP + 4-Amino-2-methyl-5-diphosphomethylpyrimidine  (cytosol)
   Genes: 1046596_._6_._peg_._162